One subsystem of Model Exported from COBRA Toolbox (emilpaulitz/PCM), a genome-scale metabolic model of an organism or community that the file does not name: 16 reactions and 8 genes.

1. 5-O-(1-Carboxyvinyl)-3-phosphoshikimate phosphate-lyase (chorismate-forming), EC 4.2.3.5
   5-Enolpyruvyl-shikimate-3-phosphate + 12.5632 prot_G00036 -> Orthophosphate + Chorismate  (chloroplast)
   Genes: ATIshikawa_1G44900
   Rhea 21020, 21021; KEGG R01714; MetaNetX MNXR96709

2. Phosphoenolpyruvate:D-erythrose-4-phosphate C-(1-carboxyvinyl)transferase (phosphate hydrolysing, 2-carboxy-2-oxoethyl-forming), EC 2.5.1.54
   H2O, water + Phosphoenolpyruvate + Erythrose 4-phosphate + 0.1111 prot_G00354 -> Orthophosphate + 3-Deoxy-D-arabino-heptulosonate-7-phosphate  (chloroplast)
   Genes: ATIshikawa_1G30840
   Rhea 14717, 14718; KEGG R01826; MetaNetX MNXR97218

3. Phosphoenolpyruvate:D-erythrose-4-phosphate C-(1-carboxyvinyl)transferase (phosphate hydrolysing, 2-carboxy-2-oxoethyl-forming) (reversible), EC 2.5.1.54
   Orthophosphate + 3-Deoxy-D-arabino-heptulosonate-7-phosphate + 0.1111 prot_G00354 -> H2O, water + Phosphoenolpyruvate + Erythrose 4-phosphate  (chloroplast)
   Genes: ATIshikawa_1G30840
   Rhea 14717, 14718; KEGG R01826; MetaNetX MNXR97218

4. Phosphoenolpyruvate:D-erythrose-4-phosphate C-(1-carboxyvinyl)transferase (phosphate hydrolysing, 2-carboxy-2-oxoethyl-forming), EC 2.5.1.54
   H2O, water + Phosphoenolpyruvate + Erythrose 4-phosphate + 0.106965 prot_G00979 -> Orthophosphate + 3-Deoxy-D-arabino-heptulosonate-7-phosphate  (chloroplast)
   Genes: ATIshikawa_4G41000
   Rhea 14717, 14718; KEGG R01826; MetaNetX MNXR97218

5. Phosphoenolpyruvate:D-erythrose-4-phosphate C-(1-carboxyvinyl)transferase (phosphate hydrolysing, 2-carboxy-2-oxoethyl-forming) (reversible), EC 2.5.1.54
   Orthophosphate + 3-Deoxy-D-arabino-heptulosonate-7-phosphate + 0.106965 prot_G00979 -> H2O, water + Phosphoenolpyruvate + Erythrose 4-phosphate  (chloroplast)
   Genes: ATIshikawa_4G41000
   Rhea 14717, 14718; KEGG R01826; MetaNetX MNXR97218

6. Phosphoenolpyruvate:D-erythrose-4-phosphate C-(1-carboxyvinyl)transferase (phosphate hydrolysing, 2-carboxy-2-oxoethyl-forming), EC 2.5.1.54
   H2O, water + Phosphoenolpyruvate + Erythrose 4-phosphate + 0.110253 prot_G01014 -> Orthophosphate + 3-Deoxy-D-arabino-heptulosonate-7-phosphate  (chloroplast)
   Genes: ATIshikawa_4G47420
   Rhea 14717, 14718; KEGG R01826; MetaNetX MNXR97218

7. Phosphoenolpyruvate:D-erythrose-4-phosphate C-(1-carboxyvinyl)transferase (phosphate hydrolysing, 2-carboxy-2-oxoethyl-forming) (reversible), EC 2.5.1.54
   Orthophosphate + 3-Deoxy-D-arabino-heptulosonate-7-phosphate + 0.110253 prot_G01014 -> H2O, water + Phosphoenolpyruvate + Erythrose 4-phosphate  (chloroplast)
   Genes: ATIshikawa_4G47420
   Rhea 14717, 14718; KEGG R01826; MetaNetX MNXR97218

8. 3-dehydroquinate hydro-lyase (reversible), EC 4.2.1.10
   H2O, water + 3-Dehydroshikimate + 0.0492455 prot_G00796 -> 3-Dehydroquinate  (chloroplast)
   Genes: ATIshikawa_3G15500
   Rhea 21096, 21097; KEGG R03084; MetaNetX MNXR153359

9. 3-dehydroquinate hydro-lyase, EC 4.2.1.10
   3-Dehydroquinate + 0.0492455 prot_G00796 -> H2O, water + 3-Dehydroshikimate  (chloroplast)
   Genes: ATIshikawa_3G15500
   Rhea 21096, 21097; KEGG R03084; MetaNetX MNXR153359

10. shikimate:NADP+ 3-oxidoreductase, EC 1.1.1.25, 1.1.1.282
   NADPH + H+, proton + 3-Dehydroshikimate + 0.0464016 prot_G00796 -> NADP+ + Shikimate  (chloroplast)
   Genes: ATIshikawa_3G15500
   Rhea 17737, 17738; KEGG R02413; MetaNetX MNXR104378

11. SA kinase, EC 2.7.1.71
   Adenosine 5-triphosphate + Shikimate + 0.44695 prot_standard -> Adenosine 5-diphosphate + H+, proton + Shikimate 3-phosphate  (chloroplast)
   Rhea 13121, 13122; KEGG R02412; MetaNetX MNXR104379

12. phosphoenolpyruvate:3-phosphoshikimate 5-O-(1-carboxyvinyl)-transferase, EC 2.5.1.19
   Phosphoenolpyruvate + Shikimate 3-phosphate + 0.128919 prot_G00394 -> Orthophosphate + 5-Enolpyruvyl-shikimate-3-phosphate  (chloroplast)
   Genes: ATIshikawa_1G44910
   Rhea 21256, 21257; KEGG R03460; MetaNetX MNXR103226

13. phosphoenolpyruvate:3-phosphoshikimate 5-O-(1-carboxyvinyl)-transferase (reversible), EC 2.5.1.19
   Orthophosphate + 5-Enolpyruvyl-shikimate-3-phosphate + 0.128919 prot_G00394 -> Phosphoenolpyruvate + Shikimate 3-phosphate  (chloroplast)
   Genes: ATIshikawa_1G44910
   Rhea 21256, 21257; KEGG R03460; MetaNetX MNXR103226

14. phosphoenolpyruvate:3-phosphoshikimate 5-O-(1-carboxyvinyl)-transferase, EC 2.5.1.19
   Phosphoenolpyruvate + Shikimate 3-phosphate + 0.128981 prot_G00422 -> Orthophosphate + 5-Enolpyruvyl-shikimate-3-phosphate  (chloroplast)
   Genes: ATIshikawa_2G44470
   Rhea 21256, 21257; KEGG R03460; MetaNetX MNXR103226

15. phosphoenolpyruvate:3-phosphoshikimate 5-O-(1-carboxyvinyl)-transferase (reversible), EC 2.5.1.19
   Orthophosphate + 5-Enolpyruvyl-shikimate-3-phosphate + 0.128981 prot_G00422 -> Phosphoenolpyruvate + Shikimate 3-phosphate  (chloroplast)
   Genes: ATIshikawa_2G44470
   Rhea 21256, 21257; KEGG R03460; MetaNetX MNXR103226

16. 2-Dehydro-3-deoxy-D-arabino-heptonate 7-phosphate phosphate-lyase (cyclyzing), EC 4.2.3.4
   3-Deoxy-D-arabino-heptulosonate-7-phosphate + 0.000445233 prot_G01430 -> Orthophosphate + 3-Dehydroquinate  (chloroplast)
   Genes: ATIshikawa_5G64560
   Rhea 21968, 21969; KEGG R03083; MetaNetX MNXR153354

Subsystem: Shikimate Pathway